De Novo Triacylglycerol Biosynthesis TG(21:0/21:0/i-22:0) (SMP0109571, PW110614)

Organism: Bos taurus
Category: Metabolic

Reactions and transport
1. NADH + Dihydroxyacetone phosphate + Hydrogen Ion => NAD + Glycerol 3-phosphate; catalysed by Glycerol-3-phosphate dehydrogenase [NAD(+)], cytoplasmic (GPD1)
2. Heneicosanoyl-CoA + Glycerol 3-phosphate => Coenzyme A + LPA(21:0/0:0); catalysed by Dihydroxyacetone phosphate acyltransferase (GNPAT)
3. Transport: LPA(21:0/0:0) [Mitochondrial Outer Membrane] => LPA(21:0/0:0) [Endoplasmic Reticulum Membrane]
4. Heneicosanoyl-CoA + LPA(21:0/0:0) => Coenzyme A + PA(21:0/21:0); catalysed by 1-acyl-sn-glycerol-3-phosphate acyltransferase alpha (AGPAT1)
5. Water + PA(21:0/21:0) => Phosphate + DG(21:0/21:0/0:0); catalysed by Lipin 1 (LPIN1)
6. Isodocosanoyl-CoA + DG(21:0/21:0/0:0) => Coenzyme A + TG(21:0/21:0/i-22:0); catalysed by Diacylglycerol O-acyltransferase 1 (DGAT1)

Linked pathways
Glycolysis via Dihydroxyacetone phosphate

Proteins
Glycerol-3-phosphate dehydrogenase [NAD(+)], cytoplasmic (GPD1, Q5EA88); Dihydroxyacetone phosphate acyltransferase (GNPAT, A4IF87); Lipin 1 (LPIN1, E1BPE8); Diacylglycerol O-acyltransferase 1 (DGAT1, Q8MK44); 1-acyl-sn-glycerol-3-phosphate acyltransferase alpha (AGPAT1, Q95JH2)

Metabolites
Coenzyme A; DG(21:0/21:0/0:0); Dihydroxyacetone phosphate; Glycerol 3-phosphate; Heneicosanoyl-CoA; Hydrogen Ion; Isodocosanoyl-CoA; LPA(21:0/0:0); NAD; NADH; PA(21:0/21:0); Phosphate; TG(21:0/21:0/i-22:0); Water

Description
A triglyceride (TG, triacylglycerol, TAG, or triacylglyceride) is an ester derived from glycerol and three fatty acids. Triglycerides are the main constituents of body fat in humans and other animals, as well as vegetable fat. They are also present in the blood to enable the bidirectional transference of adipose fat and blood glucose from the liver, and are a major component of human skin oils (Wikipedia). De novo biosynthesis of triglycerides is also known as the phosphatidic acid pathway, and it is mainly associated with the liver and adipose tissue. All membrane-localized enzymes are coloured dark green in the image. First, dihydroxyacetone phosphate (or glycerone phosphate) from glycolysis is used by the cytosolic enzyme glycerol-3-phosphate dehydrogenase [NAD(+)] to synthesize sn-glycerol 3-phosphate. Second, the mitochondrial outer membrane enzyme glycerol-3-phosphate acyltransferase esterifies an acyl-group to the sn-1 position of sn-glycerol 3-phosphate to form 1-acyl-sn-glycerol 3-phosphate (lysophosphatidic acid or LPA). The next three steps are localized to the endoplasmic reticulum membrane. The enzyme 1-acyl-sn-glycerol-3-phosphate acyltransferase converts LPA into phosphatidic acid (1,2-diacyl-sn-glycerol 3-phosphate) by esterifying an acyl-group to the sn-2 position of the glycerol backbone. Next, magnesium-dependent phosphatidate phosphatase catalyzes the conversion of phosphatidic acid into diacylglycerol. Last, the enzyme diacylglycerol O-acyltransferase synthesizes triacylglycerol from diacylglycerol and a fatty acyl-CoA.